One subsystem of E. coli iJR904 (bioasp/meneco-pp), a genome-scale metabolic model of an organism or community that the file does not name: 16 reactions.
The model file names no subsystems; reactions are grouped by the subsystem or pathway that their identifiers have in BiGG, VMH, KEGG or MetaCyc, so a group may be only a fragment of its pathway.

1. Glucose-1-phosphatase, EC 3.1.3.10
   D-Glucose 1-phosphate + H2O → glc-D + Phosphate  (periplasm)

2. Glycogen synthase (ADPGlc), EC 2.4.1.21
   ADPglucose C16H23N5O15P2 → Glycogen C6H10O5 + ADP C10H12N5O10P2 + H+  (cytosol)

3. 1,4-alpha-glucan branching enzyme (glycogen -> bglycogen), EC 2.4.1.18
   Glycogen C6H10O5 → Branching glycogen  (cytosol)

4. Glycogen debranching enzyme (bglycogen -> glycogen), EC 2.4.1.18
   Branching glycogen → Glycogen C6H10O5  (cytosol)

5. Glycogen phosphorylase
   Glycogen C6H10O5 + Phosphate → D-Glucose 1-phosphate  (cytosol)

6. Phosphoglycerate mutase, EC 5.4.2.1, 5.4.2.11, 5.4.2.12
   D-Glycerate 2-phosphate ⇌ 3-Phospho-D-glycerate  (cytosol)

7. Phosphoglycerate kinase, EC 2.7.2.3
   3-Phospho-D-glycerate + ATP C10H12N5O13P3 ⇌ ADP C10H12N5O10P2 + 3-Phospho-D-glyceroyl phosphate  (cytosol)

8. Pyruvate kinase, EC 2.7.1.40
   ADP C10H12N5O10P2 + H+ + Phosphoenolpyruvate → Pyruvate + ATP C10H12N5O13P3  (cytosol)

9. Pyruvate dehydrogenase, EC 1.2.1, 1.2.1.51, 1.2.4.1
   CoA + NAD+ + Pyruvate → CO2 + Acetyl-CoA + NADH  (cytosol)

10. Fructose 6-phosphate aldolase, EC 4.1.2
   D-Fructose 6-phosphate ⇌ Glyceraldehyde 3-phosphate + Dihydroxyacetone  (cytosol)

11. Fructose-bisphosphate aldolase, EC 4.1.2.13
   D-Fructose 1,6-bisphosphate ⇌ Glyceraldehyde 3-phosphate + Dihydroxyacetone phosphate  (cytosol)

12. Triose-phosphate isomerase, EC 5.3.1.1
   Dihydroxyacetone phosphate ⇌ Glyceraldehyde 3-phosphate  (cytosol)

13. Fructose-bisphosphatase, EC 3.1.3.11
   D-Fructose 1,6-bisphosphate + H2O → Phosphate + D-Fructose 6-phosphate  (cytosol)

14. Phosphofructokinase, EC 2.7.1.11
   ATP C10H12N5O13P3 + D-Fructose 6-phosphate → ADP C10H12N5O10P2 + H+ + D-Fructose 1,6-bisphosphate  (cytosol)

15. Glucose-6-phosphate phosphatase, EC 3.1.3.58, 3.1.3.9
   D-Glucose 6-phosphate + H2O → Phosphate + glc-D  (cytosol)

16. Hexokinase (D-glucose:ATP), EC 2.7.1.1, 2.7.1.2
   ATP C10H12N5O13P3 + glc-D → ADP C10H12N5O10P2 + H+ + D-Glucose 6-phosphate  (cytosol)

Subsystem: Glycolysis / Gluconeogenesis